Transport, periplasmatic in Salmonella enterica subsp enterica serovar Enteritidis str 78 1757 (part 1 of 2)
Subsystem of AGORA2 Salmonella enterica subsp enterica serovar Enteritidis str 78 1757, a genome-scale metabolic model of Salmonella enterica subsp enterica serovar Enteritidis str 78 1757, version 2.01. It holds 406 reactions.

reaction | equation | compartment | EC | gene rule | PMID
12PPD_Stex: (S)-propane-1,2-diol diffusion extracellular to periplasm | (S)-propane-1,2-diol [extracellular space] <=> (S)-propane-1,2-diol [periplasm] | several | - | - | -
12PPDtpp: S-Propane-1,2-diol facilitated transport, periplasmatic | (S)-propane-1,2-diol [periplasm] <=> (S)-propane-1,2-diol [cytosol] | several | - | - | -
15DAPtex: 1,5-Diaminopentane diffusion extracellular to periplasm | 1,5-Diaminopentane [extracellular space] <=> 1,5-Diaminopentane [periplasm] | several | - | - | -
CADVtpp: Lysine/Cadaverine antiporter, periplasmatic | 1,5-Diaminopentane [cytosol] + H+ [periplasm] + L-lysine [periplasm] <=> 1,5-Diaminopentane [periplasm] + H+ [cytosol] + L-lysine [cytosol] | several | - | - | -
LYSt2rpp: L-lysine reversible transport via proton symport, periplasmatic | H+ [periplasm] + L-lysine [periplasm] <=> H+ [cytosol] + L-lysine [cytosol] | several | - | - | -
LYSt3pp: L-lysine transport out via proton antiport (cytoplasm to extracellular), periplasmatic | H+ [periplasm] + L-lysine [cytosol] => H+ [cytosol] + L-lysine [periplasm] | several | - | - | -
LYS_Ltex: L-lysine diffusion extracellular to periplasm | L-lysine [extracellular space] <=> L-lysine [periplasm] | several | - | - | -
15DAPtpp: 1,5-Diaminopentane (cadaverine) export, periplasmatic | 1,5-Diaminopentane [cytosol] => 1,5-Diaminopentane [periplasm] | several | - | - | -
2DDGLCNtex: 2-Dehydro-3-deoxy-D-gluconate diffusion extracellular to periplasm | 2-Dehydro-3-deoxy-D-gluconate [extracellular space] <=> 2-Dehydro-3-deoxy-D-gluconate [periplasm] | several | - | - | -
DDGLCNt2rpp: 2-dehydro-3-deoxy-D-gluconate transport via proton symport, reversible, periplasmatic | 2-Dehydro-3-deoxy-D-gluconate [periplasm] + H+ [periplasm] <=> 2-Dehydro-3-deoxy-D-gluconate [cytosol] + H+ [cytosol] | several | - | - | -
2DMMQ8tex: 2-Demethylmenaquinone 8 diffusion extracellular to periplasm | 2-Demethylmenaquinone 8 [extracellular space] <=> 2-Demethylmenaquinone 8 [periplasm] | several | - | - | -
2DMMQ8abcpp: 2-Demethylmenaquinone 8 uptake via ABC transporter, periplasmatic | 2-Demethylmenaquinone 8 [periplasm] + ATP [cytosol] + H2O [cytosol] => 2-Demethylmenaquinone 8 [cytosol] + ADP [cytosol] + H+ [cytosol] + phosphate [cytosol] | several | - | - | -
34DHPHAtex: (3,4-dihydroxyphenyl)acetate diffusion extracellular to periplasm | (3,4-dihydroxyphenyl)acetate [extracellular space] <=> (3,4-dihydroxyphenyl)acetate [periplasm] | several | - | - | -
34DHPHAt2rpp: (3,4-dihydroxyphenyl)acetate transport in via proton symport reversible, periplasmatic | (3,4-dihydroxyphenyl)acetate [periplasm] + H+ [periplasm] <=> (3,4-dihydroxyphenyl)acetate [cytosol] + H+ [cytosol] | several | - | - | -
34DHPHEtex: L-dopa diffusion extracellular to periplasm | L-dopa [extracellular space] <=> L-dopa [periplasm] | several | - | - | -
DOPA34DHPHEtpp: L-Dopa/Dopamine antiport, periplasmatic | L-dopa [periplasm] + Dopamine [cytosol] <=> L-dopa [cytosol] + Dopamine [periplasm] | several | - | - | -
DOPAtex: Dopamine diffusion extracellular to periplasm | Dopamine [extracellular space] <=> Dopamine [periplasm] | several | - | - | -
3HPHACtex: 3-Hydroxyphenylacetate diffusion extracellular to periplasm | 3-Hydroxyphenylacetate [extracellular space] <=> 3-Hydroxyphenylacetate [periplasm] | several | - | - | -
33HPHACt2rpp: 3-Hydroxyphenylacetate transport in via proton symport reversible, periplasmatic | 3-Hydroxyphenylacetate [periplasm] + H+ [periplasm] <=> 3-Hydroxyphenylacetate [cytosol] + H+ [cytosol] | several | - | - | -
4ABUTtex: 4-Aminobutanoate diffusion extracellular to periplasm | 4-Aminobutanoate [extracellular space] <=> 4-Aminobutanoate [periplasm] | several | - | - | -
ABUTt2rpp: Transport of 4-Aminobutyrate  via Proton Symport, Reversible, periplasmatic | 4-Aminobutanoate [periplasm] + H+ [periplasm] <=> 4-Aminobutanoate [cytosol] + H+ [cytosol] | several | - | - | -
5ASAtex: 5-aminosalicylic acid (Mesalamine) diffusion extracellular to periplasm | 5-Aminosalicylic Acid (Mesalamine) [extracellular space] <=> 5-Aminosalicylic Acid (Mesalamine) [periplasm] | several | - | - | -
5ASAppp: 5-aminosalicylic acid permease, periplasmatic | 5-Aminosalicylic Acid (Mesalamine) [periplasm] <=> 5-Aminosalicylic Acid (Mesalamine) [cytosol] | several | - | - | -
5FURAtex: 5-Fluorouracil diffusion extracellular to periplasm | 5-Fluorouracil [extracellular space] <=> 5-Fluorouracil [periplasm] | several | - | - | -
5FURAtpp: 5-Fluorouracil transport via Faciliated Diffusion, periplasmatic | 5-Fluorouracil [periplasm] <=> 5-Fluorouracil [cytosol] | several | - | - | -
7A_CZPtex: 7-Aminoclonazepam diffusion extracellular to periplasm | 7-Aminoclonazepam [extracellular space] <=> 7-Aminoclonazepam [periplasm] | several | - | - | -
AC5ASAppp: N-Acetyl-5-Aminosalicylic Acid permease, periplasmatic | N-Acetyl-5-Aminosalicylic Acid [cytosol] <=> N-Acetyl-5-Aminosalicylic Acid [periplasm] | several | - | - | -
AC5ASAtex: N-Acetyl-5-Aminosalicylic Acid diffusion extracellular to periplasm | N-Acetyl-5-Aminosalicylic Acid [extracellular space] <=> N-Acetyl-5-Aminosalicylic Acid [periplasm] | several | - | - | -
ACALDtex: acetaldehyde diffusion extracellular to periplasm | Acetaldehyde [extracellular space] <=> Acetaldehyde [periplasm] | several | - | - | -
ACALDtpp: Acetaldehyde Reversible Transport, periplasmatic | Acetaldehyde [periplasm] <=> Acetaldehyde [cytosol] | several | - | - | -
ACGAMtex: N-acetyl-D-glucosamine diffusion extracellular to periplasm | N-acetyl-D-glucosamine [extracellular space] <=> N-acetyl-D-glucosamine [periplasm] | several | - | - | -
ACGAMt2pp: N-acetylglucosamine transport via proton symport irreversible, periplasmatic | N-acetyl-D-glucosamine [periplasm] + H+ [periplasm] => N-acetyl-D-glucosamine [cytosol] + H+ [cytosol] | several | - | - | -
ACGAptspp: N-Acetyl-D-glucosamine transport via PEP:Pyr PTS, periplasmatic | N-acetyl-D-glucosamine [periplasm] + Phosphoenolpyruvate [cytosol] => N-acetyl-D-glucosamine 6-phosphate(2-) [cytosol] + Pyruvate [cytosol] | several | - | - | -
PYRt2rpp: Transport of Pyruvate Reversible via Proton Symport, periplasmatic | H+ [periplasm] + Pyruvate [periplasm] <=> H+ [cytosol] + Pyruvate [cytosol] | several | - | - | -
ACISNZDppp: N-Acetylisoniazid permease, periplasmatic | N-Acetylisoniazid [cytosol] <=> N-Acetylisoniazid [periplasm] | several | - | - | -
ACISNZDtex: N-Acetylisoniazid diffusion extracellular to periplasm | N-Acetylisoniazid [extracellular space] <=> N-Acetylisoniazid [periplasm] | several | - | - | -
ACNAMtex: N-acetylneuraminate diffusion extracellular to periplasm | N-acetylneuraminate [extracellular space] <=> N-acetylneuraminate [periplasm] | several | - | - | -
ACNAMabcpp: N-acetylneuraminic acid uptake via ABC transporter, periplasmatic | N-acetylneuraminate [periplasm] + ATP [cytosol] + H2O [cytosol] => N-acetylneuraminate [cytosol] + ADP [cytosol] + H+ [cytosol] + phosphate [cytosol] | several | - | - | -
ACtex: acetate diffusion extracellular to periplasm | Acetate [extracellular space] <=> Acetate [periplasm] | several | - | - | -
ACtrpp: acetate transporter, periplasmatic | Acetate [periplasm] <=> Acetate [cytosol] | several | - | - | -
ADEtex: Adenine diffusion extracellular to periplasm | Adenine [extracellular space] <=> Adenine [periplasm] | several | - | - | -
ADOCBLtex: Adenosylcobalamin diffusion extracellular to periplasm | Adenosylcobalamin [extracellular space] <=> Adenosylcobalamin [periplasm] | several | - | - | -
ADOCBLabcpp: Adenosylcobalamin transport via ABC system, periplasmatic | Adenosylcobalamin [periplasm] + ATP [cytosol] + H2O [cytosol] => Adenosylcobalamin [cytosol] + ADP [cytosol] + H+ [cytosol] + phosphate [cytosol] | several | - | - | -
CBLTDepp: Release of B12 by SIMPle Diffusion, periplasmatic | Adenosylcobalamin [cytosol] => Adenosylcobalamin [periplasm] | several | - | - | -
AKGtex: 2-Oxoglutarate diffusion extracellular to periplasm | 2-Oxoglutarate [extracellular space] <=> 2-Oxoglutarate [periplasm] | several | - | - | -
AKGt2rpp: 2-oxoglutarate reversible transport via symport, periplasmatic | 2-Oxoglutarate [periplasm] + H+ [periplasm] <=> 2-Oxoglutarate [cytosol] + H+ [cytosol] | several | - | - | -
ALAASPtex: L-alanyl-L-aspartate diffusion extracellular to periplasm | L-alanyl-L-aspartate [extracellular space] <=> L-alanyl-L-aspartate [periplasm] | several | - | - | -
ALAASPabcpp: L-alanyl-L-aspartate transport via ABC system, periplasmatic | L-alanyl-L-aspartate [periplasm] + ATP [cytosol] + H2O [cytosol] => ADP [cytosol] + L-alanyl-L-aspartate [cytosol] + H+ [cytosol] + phosphate [cytosol] | several | - | - | -
ALAGLNtex: L-alanyl-L-glutamine diffusion extracellular to periplasm | L-alanyl-L-glutamine [extracellular space] <=> L-alanyl-L-glutamine [periplasm] | several | - | - | -
ALAGLNabcpp: L-alanyl-L-glutamine transport via ABC system, periplasmatic | L-alanyl-L-glutamine [periplasm] + ATP [cytosol] + H2O [cytosol] => ADP [cytosol] + L-alanyl-L-glutamine [cytosol] + H+ [cytosol] + phosphate [cytosol] | several | - | - | -
ALAGLUtex: L-alanyl-L-glutamate diffusion extracellular to periplasm | L-alanyl-L-glutamate [extracellular space] <=> L-alanyl-L-glutamate [periplasm] | several | - | - | -
ALAGLUabcpp: L-alanyl-L-glutamate transport via ABC system, periplasmatic | L-alanyl-L-glutamate [periplasm] + ATP [cytosol] + H2O [cytosol] => ADP [cytosol] + L-alanyl-L-glutamate [cytosol] + H+ [cytosol] + phosphate [cytosol] | several | - | - | -
ALAGLYtex: L-alanylglycine diffusion extracellular to periplasm | L-alanylglycine [extracellular space] <=> L-alanylglycine [periplasm] | several | - | - | -
ALAGLYabcpp: L-alanylglycine transport via ABC system, periplasmatic | L-alanylglycine [periplasm] + ATP [cytosol] + H2O [cytosol] => ADP [cytosol] + L-alanylglycine [cytosol] + H+ [cytosol] + phosphate [cytosol] | several | - | - | -
ALAHIStex: L-alanyl-L-histidine diffusion extracellular to periplasm | L-alanyl-L-histidine [extracellular space] <=> L-alanyl-L-histidine [periplasm] | several | - | - | -
ALAHISabcpp: L-alanyl-L-histidine transport via ABC system, periplasmatic | L-alanyl-L-histidine [periplasm] + ATP [cytosol] + H2O [cytosol] => ADP [cytosol] + L-alanyl-L-histidine [cytosol] + H+ [cytosol] + phosphate [cytosol] | several | - | - | -
ALALEUtex: L-alanyl-L-leucine diffusion extracellular to periplasm | L-alanyl-L-leucine [extracellular space] <=> L-alanyl-L-leucine [periplasm] | several | - | - | -
ALALEUabcpp: L-alanyl-L-leucine transport via ABC system, periplasmatic | L-alanyl-L-leucine [periplasm] + ATP [cytosol] + H2O [cytosol] => ADP [cytosol] + L-alanyl-L-leucine [cytosol] + H+ [cytosol] + phosphate [cytosol] | several | - | - | -
ALATHRtex: L-alanyl-L-threonine diffusion extracellular to periplasm | L-alanyl-L-threonine [extracellular space] <=> L-alanyl-L-threonine [periplasm] | several | - | - | -
ALATHRabcpp: L-alanyl-L-threonine transport via ABC system, periplasmatic | L-alanyl-L-threonine [periplasm] + ATP [cytosol] + H2O [cytosol] => ADP [cytosol] + L-alanyl-L-threonine [cytosol] + H+ [cytosol] + phosphate [cytosol] | several | - | - | -
ALA_Dtex: D-alanine diffusion extracellular to periplasm | D-alanine [extracellular space] <=> D-alanine [periplasm] | several | - | - | -
DALAt2rpp: D-Alanine Transport via Proton Symport, periplasmatic | D-alanine [periplasm] + H+ [periplasm] <=> D-alanine [cytosol] + H+ [cytosol] | several | - | - | -
ALA_Ltex: L-alanine diffusion extracellular to periplasm | L-alanine [extracellular space] <=> L-alanine [periplasm] | several | - | - | -
ALAPAT4tepp: Transport of Alanine via Pat4, periplasmatic | L-alanine [periplasm] <=> L-alanine [cytosol] | several | - | - | -
ALAt2pp: L-alanine transport in via proton symport, periplasmatic | L-alanine [periplasm] + H+ [periplasm] => L-alanine [cytosol] + H+ [cytosol] | several | - | - | -
ALLTNtex: Allantoin diffusion extracellular to periplasm | Allantoin [extracellular space] <=> Allantoin [periplasm] | several | - | - | -
ALLTNt2rpp: Allatoin transport in via proton symport, periplasmatic | Allantoin [periplasm] + H+ [periplasm] <=> Allantoin [cytosol] + H+ [cytosol] | several | - | - | -
ANZPtex: 7-Amino Nitrozepam diffusion extracellular to periplasm | 7-Amino Nitrozepam [extracellular space] <=> 7-Amino Nitrozepam [periplasm] | several | - | - | -
ARAB_Ltex: L-arabinose diffusion extracellular to periplasm | L-arabinose [extracellular space] <=> L-arabinose [periplasm] | several | - | - | -
ARBabcpp: L-arabinose transport via ABC system, periplasmatic | L-arabinose [periplasm] + ATP [cytosol] + H2O [cytosol] => ADP [cytosol] + L-arabinose [cytosol] + H+ [cytosol] + phosphate [cytosol] | several | 3.6.3.17 | - | -
ARBTtex: Arbutin diffusion extracellular to periplasm | Arbutin [extracellular space] <=> Arbutin [periplasm] | several | - | - | -
ARBTptspp: arbutin transport via PEP:Pyr PTS, periplasmatic | Arbutin [periplasm] + Phosphoenolpyruvate [cytosol] => Arbutin 6-phosphate [cytosol] + Pyruvate [cytosol] | several | - | - | -
ARG_Ltex: L-arginine diffusion extracellular to periplasm | L-arginine [extracellular space] <=> L-arginine [periplasm] | several | - | - | -
r1667pp: Y+Lat2 Utilized Transport, periplasmatic | L-arginine [periplasm] + Ornithine [cytosol] <=> L-arginine [cytosol] + Ornithine [periplasm] | several | - | - | -
ORNabcpp: ornithine transport via ABC system, periplasmatic | ATP [cytosol] + H2O [cytosol] + Ornithine [periplasm] => ADP [cytosol] + H+ [cytosol] + Ornithine [cytosol] + phosphate [cytosol] | several | 3.6.3.21 | - | -
ORNt2rpp: orntithine reversible transport in via proton symport, periplasmatic | H+ [periplasm] + Ornithine [periplasm] <=> H+ [cytosol] + Ornithine [cytosol] | several | - | - | -
PTRCORNt7pp: putrescine/ornithine antiporter, periplasmatic | Ornithine [cytosol] + Putrescine [periplasm] <=> Ornithine [periplasm] + Putrescine [cytosol] | several | - | - | -
ORNtex: Ornithine diffusion extracellular to periplasm | Ornithine [extracellular space] <=> Ornithine [periplasm] | several | - | - | -
ASP_Ltex: L-aspartate diffusion extracellular to periplasm | L-aspartate [extracellular space] <=> L-aspartate [periplasm] | several | - | - | -
ASPabcpp: L-aspartate transport via ABC system, periplasmatic | L-aspartate [periplasm] + ATP [cytosol] + H2O [cytosol] => ADP [cytosol] + L-aspartate [cytosol] + H+ [cytosol] + phosphate [cytosol] | several | 3.6.3.21 | - | -
ASPt2_2ipp: Aspartate transport via proton symport (2 H) irreversible, periplasmatic | L-aspartate [periplasm] + 2 H+ [periplasm] => L-aspartate [cytosol] + 2 H+ [cytosol] | several | - | - | -
ASPt2_3pp: L-asparate transport via proton symport (3 H), periplasmatic | L-aspartate [periplasm] + 3 H+ [periplasm] => L-aspartate [cytosol] + 3 H+ [cytosol] | several | - | - | -
BHBtex: (R)-3-hydroxybutyrate diffusion extracellular to periplasm | (R)-3-hydroxybutyrate [extracellular space] <=> (R)-3-hydroxybutyrate [periplasm] | several | - | - | -
BHBtppp: Transport of (R)-3-hydroxybutanoate [extraorganism-cytosol](passive), periplasmatic | (R)-3-hydroxybutyrate [periplasm] <=> (R)-3-hydroxybutyrate [cytosol] | several | - | - | -
BZAMt2rpp: Benzamide transport via proton symport, periplasm | Benzamide [periplasm] + H+ [periplasm] <=> Benzamide [cytosol] + H+ [cytosol] | several | - | - | -
BZtepp: beta-glucuronidase reaction product export Benzoate, periplasmatic | benzoate [cytosol] => benzoate [periplasm] | several | - | - | -
BZtex: benzoate diffusion extracellular to periplasm | benzoate [extracellular space] <=> benzoate [periplasm] | several | - | - | -
CA2tex: calcium(2+) diffusion extracellular to periplasm | calcium(2+) [extracellular space] <=> calcium(2+) [periplasm] | several | 3.6.3.8 | - | -
CAt4ipp: Calcium transport via proton antiport, irreversible, periplasmatic | calcium(2+) [periplasm] + H+ [cytosol] => calcium(2+) [cytosol] + H+ [periplasm] | several | - | - | -
CBL1tex: Cob(I)alamin diffusion extracellular to periplasm | Cob(I)alamin [extracellular space] <=> Cob(I)alamin [periplasm] | several | - | - | -
CBL1abcpp: Cob(1)alamin transport via ABC system, periplasmatic | ATP [cytosol] + Cob(I)alamin [periplasm] + H2O [cytosol] => ADP [cytosol] + Cob(I)alamin [cytosol] + H+ [cytosol] + phosphate [cytosol] | several | 3.6.3.33 | - | -
CBl1tepp: Cobalamin secretion, periplasmatic | Cob(I)alamin [cytosol] => Cob(I)alamin [periplasm] | several | - | - | -
CBL2tex: Cob(II)alamin diffusion extracellular to periplasm | Cob(II)alamin [extracellular space] <=> Cob(II)alamin [periplasm] | several | - | - | -
CBL2abcpp: Cob(II)alamin transport via ABC system, periplasmatic | ATP [cytosol] + Cob(II)alamin [periplasm] + H2O [cytosol] => ADP [cytosol] + Cob(II)alamin [cytosol] + H+ [cytosol] + phosphate [cytosol] | several | - | - | -
CD2abc1pp: cadmium transport out via ABC system, periplasmatic | ATP [cytosol] + Cadmium [cytosol] + H2O [cytosol] => ADP [cytosol] + Cadmium [periplasm] + H+ [cytosol] + phosphate [cytosol] | several | - | - | -
CD2tex: Cadmium diffusion extracellular to periplasm | Cadmium [extracellular space] <=> Cadmium [periplasm] | several | - | - | -
CGLYtex: L-cysteinylglycine diffusion extracellular to periplasm | L-cysteinylglycine [extracellular space] <=> L-cysteinylglycine [periplasm] | several | - | - | -
CGLYabcpp: L-cysteinylglycine transport via ABC system, periplasmatic | ATP [cytosol] + L-cysteinylglycine [periplasm] + H2O [cytosol] => ADP [cytosol] + L-cysteinylglycine [cytosol] + H+ [cytosol] + phosphate [cytosol] | several | - | - | -
CHLPHNCLtex: Chloramphenicol diffusion extracellular to periplasm | Chloramphenicol [extracellular space] <=> Chloramphenicol [periplasm] | several | - | - | -
CITtex: Citrate diffusion extracellular to periplasm | Citrate [extracellular space] <=> Citrate [periplasm] | several | - | - | -
CITt2pp: citrate transport in via proton symport, periplasmatic | Citrate [periplasm] + H+ [periplasm] => Citrate [cytosol] + H+ [cytosol] | several | - | - | -
CITt7pp: Citrate transport via succinate antiport, periplasmatic | Citrate [periplasm] + Succinate [cytosol] <=> Citrate [cytosol] + Succinate [periplasm] | several | - | - | -
SUCCt2_2pp: succinate transport via proton symport (2 H), periplasmatic | 2 H+ [periplasm] + Succinate [periplasm] => 2 H+ [cytosol] + Succinate [cytosol] | several | - | - | -
SUCCtpp: Succinate transport via diffusion, periplasmatic | Succinate [cytosol] <=> Succinate [periplasm] | several | - | - | -
SUCCt2_3pp: Succintate transport via proton symport (3 H), periplasmatic | 3 H+ [periplasm] + Succinate [periplasm] => 3 H+ [cytosol] + Succinate [cytosol] | several | - | - | -
SUCCtex: Succinate diffusion extracellular to periplasm | Succinate [extracellular space] <=> Succinate [periplasm] | several | - | - | -
CLtex: Chloride diffusion extracellular to periplasm | Chloride [extracellular space] <=> Chloride [periplasm] | several | - | - | -
r2137pp: Major Facilitator(MFS) TCDB:2.A.1.14.6, periplasmatic | Chloride [periplasm] <=> Chloride [cytosol] | several | - | - | -
CO2tex: carbon dioxide diffusion extracellular to periplasm | CO2 [extracellular space] <=> CO2 [periplasm] | several | - | - | -
CO2tpp: CO2 Transporter via Diffusion, periplasmatic | CO2 [periplasm] <=> CO2 [cytosol] | several | - | - | -
COBALT2tex: Co2+ diffusion extracellular to periplasm | Co2+ [extracellular space] <=> Co2+ [periplasm] | several | - | - | -
COBALTt5pp: cobalt transport in/out via permease (no H+), periplasmatic | Co2+ [cytosol] <=> Co2+ [periplasm] | several | - | - | -
CRNtex: L-Carnitine diffusion extracellular to periplasm | L-Carnitine [extracellular space] <=> L-Carnitine [periplasm] | several | - | - | -
CRNt7pp: Carnitine/butyrobetaine antiporter, periplasmatic | L-Carnitine [periplasm] + gamma-butyrobetaine [cytosol] <=> L-Carnitine [cytosol] + gamma-butyrobetaine [periplasm] | several | - | - | -
GBBTNtex: gamma-butyrobetaine diffusion extracellular to periplasm | gamma-butyrobetaine [extracellular space] <=> gamma-butyrobetaine [periplasm] | several | - | - | -
CSNtex: cytosine diffusion extracellular to periplasm | cytosine [extracellular space] <=> cytosine [periplasm] | several | - | - | -
CSNt2pp: cytosine transport in via proton symport, periplasmatic | cytosine [periplasm] + H+ [periplasm] => cytosine [cytosol] + H+ [cytosol] | several | - | - | -
CTBTtex: crotonobetaine diffusion extracellular to periplasm | crotonobetaine [extracellular space] <=> crotonobetaine [periplasm] | several | - | - | -
CTBTtpp: Crotonobetaine transport, periplasmatic | crotonobetaine [cytosol] => crotonobetaine [periplasm] | several | - | - | -
CU2tex: Cu2+ diffusion extracellular to periplasm | Cu2+ [extracellular space] <=> Cu2+ [periplasm] | several | - | - | -
Cuabcpp: Copper transport via ABC system, periplasmatic | ATP [cytosol] + Cu2+ [periplasm] + H2O [cytosol] => ADP [cytosol] + Cu2+ [cytosol] + H+ [cytosol] + phosphate [cytosol] | several | - | - | -
Cut1pp: Copper export via ATPase, periplasmatic | ATP [cytosol] + Cu2+ [cytosol] + H2O [cytosol] => ADP [cytosol] + Cu2+ [periplasm] + H+ [cytosol] + phosphate [cytosol] | several | - | - | -
CYS_Ltex: L-cysteine diffusion extracellular to periplasm | L-cysteine [extracellular space] <=> L-cysteine [periplasm] | several | - | - | -
CYSt2rpp: L-cysteine reversible transport via proton symport, periplasmatic | L-cysteine [periplasm] + H+ [periplasm] <=> L-cysteine [cytosol] + H+ [cytosol] | several | - | - | -
CZPtex: Clonazepam diffusion extracellular to periplasm | Clonazepam [extracellular space] <=> Clonazepam [periplasm] | several | - | - | -
DFDCYTDtex: Gemcitabine diffusion extracellular to periplasm | Gemcitabine [extracellular space] <=> Gemcitabine [periplasm] | several | - | - | -
DFDCYTDDepp: Cytidine Deaminase (Gemcitabine), periplasmatic | Gemcitabine + H2O + H+ => 2,2-Difluorodeoxyuridine + Ammonium | periplasm | - | - | -
DFDURItex: 2,2-Difluorodeoxyuridine diffusion extracellular to periplasm | 2,2-Difluorodeoxyuridine [extracellular space] <=> 2,2-Difluorodeoxyuridine [periplasm] | several | - | - | -
DMSOtex: Dimethyl sulfoxide diffusion extracellular to periplasm | Dimethyl sulfoxide [extracellular space] <=> Dimethyl sulfoxide [periplasm] | several | - | - | -
DMStex: Dimethyl sulfide diffusion extracellular to periplasm | Dimethyl sulfide [extracellular space] <=> Dimethyl sulfide [periplasm] | several | - | - | -
DRIBtex: 2-deoxy-D-ribose diffusion extracellular to periplasm | 2-deoxy-D-ribose [extracellular space] <=> 2-deoxy-D-ribose [periplasm] | several | - | - | -
DRIBabcpp: Deoxyribose transport via ABC system, periplasmatic | ATP [cytosol] + 2-deoxy-D-ribose [periplasm] + H2O [cytosol] => ADP [cytosol] + 2-deoxy-D-ribose [cytosol] + H+ [cytosol] + phosphate [cytosol] | several | - | - | -
ETHAtex: etha[c] diffusion extracellular to periplasm | Ethanolamine [extracellular space] <=> Ethanolamine [periplasm] | several | - | - | -
ETHAt2pp: Ethanolamine transport in via proton symport, periplasmatic | Ethanolamine [periplasm] + H+ [periplasm] => Ethanolamine [cytosol] + H+ [cytosol] | several | - | - | -
ETOHtex: ethanol diffusion extracellular to periplasm | Ethanol [extracellular space] <=> Ethanol [periplasm] | several | - | - | -
ETOHt2rpp: ethanol reversible transport via proton symport, periplasmatic | Ethanol [periplasm] + H+ [periplasm] <=> Ethanol [cytosol] + H+ [cytosol] | several | - | - | -
FCSNtex: 5-Fluorocytosine diffusion extracellular to periplasm | 5-Fluorocytosine [extracellular space] <=> 5-Fluorocytosine [periplasm] | several | - | - | -
FCSNtpp: 5-fluorocytosine transport via Faciliated Diffusion, periplasmatic | 5-Fluorocytosine [periplasm] <=> 5-Fluorocytosine [cytosol] | several | - | - | -
FE2tex: Fe2+ diffusion extracellular to periplasm | Fe2+ [extracellular space] <=> Fe2+ [periplasm] | several | - | - | -
FE2abcpp: iron (II) transport via ABC system, periplasmatic | ATP [cytosol] + Fe2+ [periplasm] + H2O [cytosol] => ADP [cytosol] + Fe2+ [cytosol] + H+ [cytosol] + phosphate [cytosol] | several | - | - | -
FE3tex: Fe3+ diffusion extracellular to periplasm | Fe3+ [extracellular space] <=> Fe3+ [periplasm] | several | - | - | -
FE3abcpp: iron (III) transport via ABC system, periplasmatic | ATP [cytosol] + Fe3+ [periplasm] + H2O [cytosol] => ADP [cytosol] + Fe3+ [cytosol] + H+ [cytosol] + phosphate [cytosol] | several | 3.6.3.30 | - | -
FECRMtex: Ferrichrome diffusion extracellular to periplasm | Ferrichrome [extracellular space] <=> Ferrichrome [periplasm] | several | - | - | -
FECRMabcpp: Ferrichrome transport via ABC module, periplasmatic | ATP [cytosol] + Ferrichrome [periplasm] + H2O [cytosol] => ADP [cytosol] + Ferrichrome [cytosol] + H+ [cytosol] + phosphate [cytosol] | several | 3.6.3.34 | - | -
FORtex: Formate diffusion extracellular to periplasm | Formate [extracellular space] <=> Formate [periplasm] | several | - | - | -
FORt2rpp: formate transport in via proton symport, periplasmatic | Formate [periplasm] + H+ [periplasm] <=> Formate [cytosol] + H+ [cytosol] | several | - | - | -
FRUtex: D-Fructose diffusion extracellular to periplasm | D-Fructose [extracellular space] <=> D-Fructose [periplasm] | several | - | - | -
FRUptspp: D-fructose transport via PEP:Pyr PTS, periplasmatic | D-Fructose [periplasm] + Phosphoenolpyruvate [cytosol] => D-Fructose 1-phosphate [cytosol] + Pyruvate [cytosol] | several | - | - | -
FUC1P_Ltex: L-Fucose 1-phosphate diffusion extracellular to periplasm | L-Fucose 1-phosphate [extracellular space] <=> L-Fucose 1-phosphate [periplasm] | several | - | - | -
F1PPtpp: Fucose 1-phosphate transport via phosphate antiport, periplasmatic | L-Fucose 1-phosphate [periplasm] + 2 phosphate [cytosol] <=> L-Fucose 1-phosphate [cytosol] + 2 phosphate [periplasm] | several | - | - | -
FUC_Ltex: L-fucose diffusion extracellular to periplasm | L-fucose [extracellular space] <=> L-fucose [periplasm] | several | - | - | -
FUCt2_1pp: L-fucose transport via proton symport (2 per proton), periplasmatic | 2 L-fucose [periplasm] + H+ [periplasm] <=> 2 L-fucose [cytosol] + H+ [cytosol] | several | - | - | -
FUMtex: Fumarate diffusion extracellular to periplasm | Fumarate [extracellular space] <=> Fumarate [periplasm] | several | - | - | -
FUMt2_2pp: Fumarate transport via proton symport (2 H), periplasmatic | Fumarate [periplasm] + 2 H+ [periplasm] => Fumarate [cytosol] + 2 H+ [cytosol] | several | - | - | -
FUMt2rpp: fumarate reversible transport via symport, periplasmatic | Fumarate [periplasm] + H+ [periplasm] <=> Fumarate [cytosol] + H+ [cytosol] | several | - | - | -
G6Ptex: D-Glucose 6-phosphate diffusion extracellular to periplasm | D-Glucose 6-phosphate [extracellular space] <=> D-Glucose 6-phosphate [periplasm] | several | - | - | -
G6Pt6_2pp: Glucose-6-phosphate transport via phosphate antiport, periplasmatic | D-Glucose 6-phosphate [periplasm] + 2 phosphate [cytosol] => D-Glucose 6-phosphate [cytosol] + 2 phosphate [periplasm] | several | - | - | -
GALCTN_Dtex: D-Galactonate diffusion extracellular to periplasm | D-Galactonate [extracellular space] <=> D-Galactonate [periplasm] | several | - | - | -
GALCTNt2rpp: D-galactonate transport via proton symport, reversible, periplasmatic | D-Galactonate [periplasm] + H+ [periplasm] <=> D-Galactonate [cytosol] + H+ [cytosol] | several | - | - | -
GALCT_Dtex: D-Galactarate diffusion extracellular to periplasm | D-Galactarate [extracellular space] <=> D-Galactarate [periplasm] | several | - | - | -
GALACtpp: galactarate transport in via proton symport, periplasmatic | D-Galactarate [periplasm] + H+ [periplasm] <=> D-Galactarate [cytosol] + H+ [cytosol] | several | - | - | -
GALTtex: galactitol diffusion extracellular to periplasm | galactitol [extracellular space] <=> galactitol [periplasm] | several | - | - | -
GALTptspp: Galactitol transport via PEP:Pyr PTS, periplasmatic | galactitol [periplasm] + Phosphoenolpyruvate [cytosol] => Galactitol 1-phosphate [cytosol] + Pyruvate [cytosol] | several | - | - | -
GALURt2rpp: galacturonate transport in via proton symport, periplasmatic | D-Galacturonate [cytosol] + H+ [cytosol] <=> D-Galacturonate [periplasm] + H+ [periplasm] | several | - | - | -
GALURtex: D-Galacturonate diffusion extracellular to periplasm | D-Galacturonate [extracellular space] <=> D-Galacturonate [periplasm] | several | - | - | -
GALtex: D-Galactose diffusion extracellular to periplasm | D-Galactose [extracellular space] <=> D-Galactose [periplasm] | several | - | - | -
GALabcpp: D-galactose transport via ABC system, periplasmatic | ATP [cytosol] + D-Galactose [periplasm] + H2O [cytosol] => ADP [cytosol] + D-Galactose [cytosol] + H+ [cytosol] + phosphate [cytosol] | several | 3.6.3.17 | - | -
GALt2_2pp: D-Galactose Transport via Proton Symport, periplasmatic | D-Galactose [periplasm] + 2 H+ [periplasm] <=> D-Galactose [cytosol] + 2 H+ [cytosol] | several | - | - | -
GAMtex: D-Glucosamine diffusion extracellular to periplasm | D-Glucosamine [extracellular space] <=> D-Glucosamine [periplasm] | several | - | - | -
GAMptspp: D-glucosamine transport via PEP:Pyr PTS, periplasmatic | D-Glucosamine [periplasm] + Phosphoenolpyruvate [cytosol] => D-Glucosamine 6-phosphate [cytosol] + Pyruvate [cytosol] | several | - | - | -
GAMt2rpp: glucosamine transport (proton symport), periplasmatic | D-Glucosamine [periplasm] + H+ [periplasm] <=> D-Glucosamine [cytosol] + H+ [cytosol] | several | - | - | -
GBBTNtpp: gamma-butyrobetaine transport, periplasmatic | gamma-butyrobetaine [cytosol] => gamma-butyrobetaine [periplasm] | several | - | - | -
GCALDtex: glycolaldehyde diffusion extracellular to periplasm | glycolaldehyde [extracellular space] <=> glycolaldehyde [periplasm] | several | - | - | -
GCALDtpp: Glycoaldehydye reversible transport, periplasmatic | glycolaldehyde [periplasm] <=> glycolaldehyde [cytosol] | several | - | - | -
GLCNtex: D-gluconate diffusion extracellular to periplasm | D-gluconate [extracellular space] <=> D-gluconate [periplasm] | several | - | - | -
GLCNt2rpp: D-gluconate transport via proton symport, reversible, periplasmatic | D-gluconate [periplasm] + H+ [periplasm] <=> D-gluconate [cytosol] + H+ [cytosol] | several | - | - | -
GLCRtex: D-glucarate(2-) diffusion extracellular to periplasm | D-glucarate(2-) [extracellular space] <=> D-glucarate(2-) [periplasm] | several | - | - | -
GLCRt2pp: glucarate transport in via proton symport, periplasmatic | D-glucarate(2-) [periplasm] + H+ [periplasm] <=> D-glucarate(2-) [cytosol] + H+ [cytosol] | several | - | - | -
GLCURtex: D-glucuronate diffusion extracellular to periplasm | D-glucuronate [extracellular space] <=> D-glucuronate [periplasm] | several | - | - | -
GLCURt2rpp: glucuronate transport in via proton symport, periplasmatic | D-glucuronate [periplasm] + H+ [periplasm] <=> D-glucuronate [cytosol] + H+ [cytosol] | several | - | - | -
GLC_Dtex: D-glucose diffusion extracellular to periplasm | D-glucose [extracellular space] <=> D-glucose [periplasm] | several | - | - | -
GLCabcpp: D-glucose transport via ABC system, periplasmatic | ATP [cytosol] + D-glucose [periplasm] + H2O [cytosol] => ADP [cytosol] + D-glucose [cytosol] + H+ [cytosol] + phosphate [cytosol] | several | 3.6.3.17 | - | -
GLCptspp: D-glucose transport via PEP:Pyr PTS, periplasmatic | D-glucose [periplasm] + Phosphoenolpyruvate [cytosol] => D-Glucose 6-phosphate [cytosol] + Pyruvate [cytosol] | several | - | - | -
GLCt2pp: D-glucose transport in via proton symport, periplasmatic | D-glucose [periplasm] + H+ [periplasm] => D-glucose [cytosol] + H+ [cytosol] | several | - | - | -
GLN_Ltex: L-glutamine diffusion extracellular to periplasm | L-glutamine [extracellular space] <=> L-glutamine [periplasm] | several | - | - | -
GLNabcpp: L-glutamine transport via ABC system, periplasmatic | ATP [cytosol] + L-glutamine [periplasm] + H2O [cytosol] => ADP [cytosol] + L-glutamine [cytosol] + H+ [cytosol] + phosphate [cytosol] | several | 3.6.3.21 | - | -
GLU_Ltex: L-glutamate diffusion extracellular to periplasm | L-glutamate [extracellular space] <=> L-glutamate [periplasm] | several | - | - | -
GLUabcpp: L-glutamate transport via ABC system, periplasmatic | ATP [cytosol] + L-glutamate [periplasm] + H2O [cytosol] => ADP [cytosol] + L-glutamate [cytosol] + H+ [cytosol] + phosphate [cytosol] | several | 3.6.3.21 | - | -
GLUt2rpp: L-glutamate transport via proton symport, reversible, periplasmatic | L-glutamate [periplasm] + H+ [periplasm] <=> L-glutamate [cytosol] + H+ [cytosol] | several | - | - | -
r1144pp: Major Facilitator (Mfs) Tcdb:2.A.18.6.3, periplasmatic | L-glutamate [periplasm] + Sodium [periplasm] => L-glutamate [cytosol] + Sodium [cytosol] | several | - | - | -
GLYASNtex: Glycyl-L-asparagine diffusion extracellular to periplasm | Glycyl-L-asparagine [extracellular space] <=> Glycyl-L-asparagine [periplasm] | several | - | - | -
GLYASNabcpp: Glycyl-L-asparagine transport via ABC system, periplasmatic | ATP [cytosol] + Glycyl-L-asparagine [periplasm] + H2O [cytosol] => ADP [cytosol] + Glycyl-L-asparagine [cytosol] + H+ [cytosol] + phosphate [cytosol] | several | - | - | -
GLYASPtex: Glycyl-L-aspartate diffusion extracellular to periplasm | Glycyl-L-aspartate [extracellular space] <=> Glycyl-L-aspartate [periplasm] | several | - | - | -
GLYASPabcpp: Glycyl-L-aspartate transport via ABC system, periplasmatic | ATP [cytosol] + Glycyl-L-aspartate [periplasm] + H2O [cytosol] => ADP [cytosol] + Glycyl-L-aspartate [cytosol] + H+ [cytosol] + phosphate [cytosol] | several | - | - | -
GLYBtex: glycine betaine diffusion extracellular to periplasm | glycine betaine [extracellular space] <=> glycine betaine [periplasm] | several | - | - | -
GLYBabcpp: Glycine betaine transport via ABC system, periplasmatic | ATP [cytosol] + glycine betaine [periplasm] + H2O [cytosol] => ADP [cytosol] + glycine betaine [cytosol] + H+ [cytosol] + phosphate [cytosol] | several | - | - | -
GLYC3Ptex: Glycerol 3-phosphate diffusion extracellular to periplasm | Glycerol 3-phosphate [extracellular space] <=> Glycerol 3-phosphate [periplasm] | several | - | - | -
GLYC3Pabcpp: sn-Glycerol 3-phosphate transport via ABC system, periplasmatic | ATP [cytosol] + Glycerol 3-phosphate [periplasm] + H2O [cytosol] => ADP [cytosol] + Glycerol 3-phosphate [cytosol] + H+ [cytosol] + phosphate [cytosol] | several | 3.6.3.20 | - | -
GLYC3Ptipp: glycerol-3-phosphate transport in via proton symport irreversible, periplasmatic | Glycerol 3-phosphate [periplasm] + H+ [periplasm] => Glycerol 3-phosphate [cytosol] + H+ [cytosol] | several | - | - | -
GLYCYStex: Gly-Cys diffusion extracellular to periplasm | Gly-Cys [extracellular space] <=> Gly-Cys [periplasm] | several | - | - | -